SRR9205563.asm1 (Gibbons-Lab/2021_microbiome_course_data): Vitamins and Cofactor Biosynthesis
Organism: an organism or community that the file does not name
5 reactions and 3 genes.
The model file names no subsystems; reactions are grouped by the subsystem or pathway that their identifiers have in BiGG, VMH, KEGG or MetaCyc, so a group may be only a fragment of its pathway.

1. Hydroxymethylpyrimidine kinase (CTP) (HMPK2)
   4-Amino-5-hydroxymethyl-2-methylpyrimidine + CTP → 4-Amino-2-methyl-5-phosphomethylpyrimidine + CDP + H+  (cytosol)
   Genes: k141_59_439
   MetaNetX MNXR143165

2. Hydroxymethylpyrimidine kinase (UTP) (HMPK3)
   4-Amino-5-hydroxymethyl-2-methylpyrimidine + UTP → 4-Amino-2-methyl-5-phosphomethylpyrimidine + H+ + UDP  (cytosol)
   Genes: k141_59_439
   MetaNetX MNXR143166

3. Hydroxymethylpyrimidine kinase (GTP) (HMPK4)
   4-Amino-5-hydroxymethyl-2-methylpyrimidine + GTP → 4-Amino-2-methyl-5-phosphomethylpyrimidine + GDP + H+  (cytosol)
   Genes: k141_59_439
   MetaNetX MNXR143167

4. 5,10-methylenetetrahydrofolate reductase (FADH2) (MTHFR), EC 1.7.99.5
   Flavin adenine dinucleotide reduced + H+ + 5,10-Methylenetetrahydrofolate → 5-Methyltetrahydrofolate + Flavin adenine dinucleotide oxidized  (cytosol)
   Genes: k141_61_85
   MetaNetX MNXR101753

5. Phosphopantothenate-cysteine ligase (PPNCL), EC 6.3.2.5
   D-4'-Phosphopantothenate + CTP + L-Cysteine → N-((R)-4-Phosphopantothenoyl)-L-cysteine + CDP + H+ + Phosphate  (cytosol)
   Genes: k141_69_6
   MetaNetX MNXR103118

Genes: k141_59_439, k141_61_85, k141_69_6